Pathway: Degradation of aromatic compounds - Serpula lacrymans
KEGG pathway sla01220
Organism: Serpula lacrymans (Eukaryotes > Fungi > Basidiomycetes > Agaricomycetes)
Derived from the reference map by orthology, which does not show that the pathway is active here.
Only part of this genome's gene assignments is listed here.
Class: Pathway map

[Reactions]
  Benzoate => 4-Hydroxybenzoate. Benzoate + [Reduced NADPH---hemoprotein reductase] + Oxygen <=> 4-Hydroxybenzoate + [Oxidized NADPH---hemoprotein reductase] + H2O (R01295, EC 1.14.14.92). Catalysed by benzoate 4-monooxygenase: SERLADRAFT_359647.
  Salicylate => Catechol. Salicylate + Oxygen + NADH + H+ <=> Catechol + CO2 + NAD+ + H2O (R00818, EC 1.14.13.1). Catalysed by salicylate hydroxylase: SERLADRAFT_414770, SERLADRAFT_447765, SERLADRAFT_453461, SERLADRAFT_466343.
  epsilon-Caprolactone => 6-Hydroxyhexanoic acid. epsilon-Caprolactone + H2O <=> 6-Hydroxyhexanoic acid (R03751, EC 3.1.1.17). Catalysed by gluconolactonase: SERLADRAFT_478326.
  1-Hydroxy-2-naphthoate => Naphthalene-1,2-diol. 1-Hydroxy-2-naphthoate + NADH + H+ + Oxygen <=> Naphthalene-1,2-diol + CO2 + NAD+ + H2O (R05632, EC 1.14.13.1). Catalysed by salicylate hydroxylase: SERLADRAFT_414770, SERLADRAFT_447765, SERLADRAFT_453461, SERLADRAFT_466343.
  3-Methylsalicylate => 2,3-Dihydroxytoluene. 3-Methylsalicylate + Oxygen + NADH + H+ <=> 2,3-Dihydroxytoluene + NAD+ + CO2 + H2O (R06915, EC 1.14.13.1). Catalysed by salicylate hydroxylase: SERLADRAFT_414770, SERLADRAFT_447765, SERLADRAFT_453461, SERLADRAFT_466343.
  1-Hydroxymethylnaphthalene => 1-Naphthaldehyde. 1-Hydroxymethylnaphthalene + NAD+ <=> 1-Naphthaldehyde + NADH + H+ (R06917, EC 1.1.1.1). Catalysed by S-(hydroxymethyl)glutathione dehydrogenase / alcohol dehydrogenase: SERLADRAFT_354673; alcohol dehydrogenase, propanol-preferring: SERLADRAFT_457760, SERLADRAFT_475179.
  (2-Naphthyl)methanol => 2-Naphthaldehyde. (2-Naphthyl)methanol + NAD+ <=> 2-Naphthaldehyde + NADH + H+ (R06927, EC 1.1.1.1). Catalysed by S-(hydroxymethyl)glutathione dehydrogenase / alcohol dehydrogenase: SERLADRAFT_354673; alcohol dehydrogenase, propanol-preferring: SERLADRAFT_457760, SERLADRAFT_475179.
